2702.167 (emmamglass/Gardnerella_Pangenome): Tyrosine metabolism
Organism: Gardnerella vaginalis
5 reactions and 5 genes.
The model file names no subsystems; reactions are grouped by the subsystem or pathway that their identifiers have in BiGG, VMH, KEGG or MetaCyc, so a group may be only a fragment of its pathway.
The model names genes by KEGG entries, such as mtv:RVBD_0781. These are probably homologs, not this organism's own genes.

1. 3,4-Dihydroxy-L-Phenylalanine:Oxygen 4,5-Oxidoreductase (Recyclizing) (rxn01494_c), EC 1.13.11.-, 1.13.11.29
   L-Dopa + O2 -> 4-(L-Alanin-3-yl)-2-hydroxy-cis,cis-muconate 6-semialdehyde + H+  (cytosol)
   Genes: mtv:RVBD_0781

2. 3,4-Dihydroxyphenylglycolaldehyde Reductase (rxn38318_c), EC 1.1.1.1
   3,4-Dihydroxymandelaldehyde + NADH + H+ <-> 3,4-Dihydroxyphenylethyleneglycol + NAD  (cytosol)
   Genes: gvg:HMPREF0421_20841 or gvh:HMPREF9231_0240

3. 5-Oxopent-3-ene-1,2,5-tricarboxylate carboxy-lyase (rxn03041_c), EC 4.1.1.68
   5-Carboxy-2-oxohept-3-enedioate + H+ -> 2-Hydroxyhepta-2,4-dienedioate + CO2  (cytosol)
   Genes: aad:TC41_0457

4. rxn02885 (rxn02885_c), EC 5.3.2.M1, 5.3.3.-
   2-Oxohept-3-enedioate <-> 2-Hydroxyhepta-2,4-dienedioate  (cytosol)
   Genes: aad:TC41_0457

5. 3-(4-Hydroxyphenyl)pyruvate keto-enol-isomerase (rxn02397_c), EC 5.3.2.1
   p-hydroxyphenylpyruvate -> 4-Hydroxy-enol-phenylpyruvate  (cytosol)
   Genes: nop:Nos7524_1812